Cardiolipin Biosynthesis CL(i-14:0/i-15:0/i-15:0/i-20:0) (SMP0062797, PW063753)

Organism: Homo sapiens
Category: Disease

Description:
Cardiolipin (CL) is an important component of the inner mitochondrial membrane where it constitutes about 20% of the total lipid composition. It is essential for the optimal function of numerous enzymes that are involved in mitochondrial energy metabolism. (Wikipedia) Cardiolipin biosynthesis occurs mainly in the mitochondria, but there also exists an alternative synthesis route for CDP-diacylglycerol that takes place in the endoplasmic reticulum. This second route may supplement this pathway. All membrane-localized enzymes are coloured dark green in the image. First, dihydroxyacetone phosphate (or glycerone phosphate) from glycolysis is used by the cytosolic enzyme glycerol-3-phosphate dehydrogenase [NAD(+)] to synthesize sn-glycerol 3-phosphate. Second, the mitochondrial outer membrane enzyme glycerol-3-phosphate acyltransferase esterifies an acyl-group to the sn-1 position of sn-glycerol 3-phosphate to form 1-acyl-sn-glycerol 3-phosphate (lysophosphatidic acid or LPA). Third, the enzyme 1-acyl-sn-glycerol-3-phosphate acyltransferase converts LPA into phosphatidic acid (PA or 1,2-diacyl-sn-glycerol 3-phosphate) by esterifying an acyl-group to the sn-2 position of the glycerol backbone. PA is then transferred to the inner mitochondrial membrane to continue cardiolipin synthesis. Fourth, magnesium-dependent phosphatidate cytidylyltransferase catalyzes the conversion of PA into CDP-diacylglycerol. Fifth, CDP-diacylglycerol--glycerol-3-phosphate 3-phosphatidyltransferase synthesizes phosphatidylglycerophosphate (PGP). Sixth, phosphatidylglycerophosphatase and protein-tyrosine phosphatase dephosphorylates PGP to form phosphatidylglycerol (PG). Last, cardiolipin synthase catalyzes the synthesis of cardiolipin by transferring a phosphatidyl group from a second CDP-diacylglycerol to PG. It requires a divalent metal cation cofactor. Newly synthesized cardiolipins undergo remodeling, a process carried out by the enzyme tafazzin. A mutated tafazzin gene disrupts this post-synthetic remodeling and causes Barth syndrome (BTHS), an X-linked human disease (PMID: 16973164). BTHS patients seem to lack acyl specificity and consequently, many potential cardiolipin species can exist (PMID: 16226238).

Reactions:
1. NADH + Dihydroxyacetone phosphate + Hydrogen Ion => NAD + Glycerol 3-phosphate; catalysed by Glycerol-3-phosphate dehydrogenase [NAD(+)], cytoplasmic (GPD1)
2. Isotetradecanoyl-CoA + Glycerol 3-phosphate => Coenzyme A + LPA(i-14:0/0:0); catalysed by Glycerol-3-phosphate acyltransferase 1, mitochondrial (GPAM)
3. LPA(i-14:0/0:0) + Isopentadecanoyl-CoA => Coenzyme A + PA(i-14:0/i-15:0); catalysed by 1-acyl-sn-glycerol-3-phosphate acyltransferase epsilon (AGPAT5)
4. Cytidine triphosphate + PA(i-14:0/i-15:0) => CDP-DG(i-14:0/i-15:0) + Pyrophosphate; catalysed by Phosphatidate cytidylyltransferase 2 (CDS2); EC 2.7.7.41
5. CDP-DG(i-14:0/i-15:0) + Glycerol 3-phosphate => PGP(i-14:0/i-15:0) + Cytidine monophosphate; catalysed by CDP-diacylglycerol--glycerol-3-phosphate 3-phosphatidyltransferase, mitochondrial (PGS1); EC 2.7.8.5
6. PGP(i-14:0/i-15:0) + Water => PG(i-14:0/i-15:0) + Phosphate; catalysed by Phosphatidylglycerophosphatase and protein-tyrosine phosphatase 1 (PTPMT1)
7. CDP-DG(i-15:0/i-20:0) + PG(i-14:0/i-15:0) => CL(i-14:0/i-15:0/i-15:0/i-20:0) + Cytidine monophosphate; catalysed by Cardiolipin synthase (CRLS1)

Linked pathways:
Glycolysis via Dihydroxyacetone phosphate

Proteins:
Phosphatidate cytidylyltransferase 2 (CDS2, O95674); Cardiolipin synthase (CRLS1, Q9UJA2); CDP-diacylglycerol--glycerol-3-phosphate 3-phosphatidyltransferase, mitochondrial (PGS1, Q32NB8); Glycerol-3-phosphate acyltransferase 1, mitochondrial (GPAM, Q9HCL2); Glycerol-3-phosphate dehydrogenase [NAD(+)], cytoplasmic (GPD1, P21695); Phosphatidylglycerophosphatase and protein-tyrosine phosphatase 1 (PTPMT1, Q8WUK0); 1-acyl-sn-glycerol-3-phosphate acyltransferase epsilon (AGPAT5, Q9NUQ2)

Metabolites:
CDP-DG(i-14:0/i-15:0); CDP-DG(i-15:0/i-20:0); CL(i-14:0/i-15:0/i-15:0/i-20:0); Coenzyme A; Cytidine monophosphate; Cytidine triphosphate; Dihydroxyacetone phosphate; Glycerol 3-phosphate; Hydrogen Ion; Isopentadecanoyl-CoA; Isotetradecanoyl-CoA; LPA(i-14:0/0:0); NAD; NADH; PA(i-14:0/i-15:0); PG(i-14:0/i-15:0); PGP(i-14:0/i-15:0); Phosphate; Pyrophosphate; Water

References:
PMID 16678169, PMID 21173190, PMID 22409430, PMID 18238778, PMID 16460752, PMID 24549054, PMID 7772607, PMID 14702039, PMID 17974005